One subsystem of AGORA 1.03 Streptococcus infantarius subsp. infantarius ATCC BAA-102, a genome-scale metabolic model of Streptococcus infantarius subsp. infantarius ATCC BAA-102: 11 reactions and 9 genes.

1. 3,4-Dihydroxy-2-butanone-4-phosphate synthase, EC 4.1.99.12
   D-ribulose 5-phosphate(2-) -> 3,4-dihydroxy-2-butanone 4-phosphate + Formate + H+  (cytosol)
   Genes: 471872.6.peg.1184

2. riboflavin synthase, EC 2.5.1.78, 2.5.1.9
   4-(1-D-Ribitylamino)-5-aminouracil + 3,4-dihydroxy-2-butanone 4-phosphate -> 6,7-Dimethyl-8-(1-D-ribityl)lumazine + 2 H2O + phosphate  (cytosol)
   Genes: 471872.6.peg.1185

3. riboflavin synthase, EC 2.5.1.9
   2 6,7-Dimethyl-8-(1-D-ribityl)lumazine -> 4-(1-D-Ribitylamino)-5-aminouracil + Riboflavin  (cytosol)
   Genes: 471872.6.peg.1183

4. Riboflavin Kinase, EC 2.7.1.26
   ATP + Riboflavin -> ADP + FMN + H+  (cytosol)
   Genes: 471872.6.peg.1117

5. FMN Adenylyltransferase, EC 2.7.7.2
   ATP + FMN + H+ -> FAD + Diphosphate  (cytosol)
   Genes: 471872.6.peg.1117

6. Ferroxidase, EC 1.16.3.1
   4 Fe2+ + 4 H+ + O2 -> 4 Fe3+ + 2 H2O  (cytosol)
   Genes: 471872.6.peg.571

7. GTP cyclohydrolase II
   GTP + 3 H2O -> 2,5-Diamino-6-hydroxy-4-(5-phosphoribosylamino)-pyrimidine + Formate + 2 H+ + Diphosphate  (cytosol)
   Genes: 471872.6.peg.1184

8. diaminohydroxyphosphoribosylaminopyrimidine deaminase
   2,5-Diamino-6-hydroxy-4-(5-phosphoribosylamino)-pyrimidine + H2O + H+ -> 5-Amino-6-(5-phosphoribosylamino)uracil + Ammonium  (cytosol)
   Genes: 471872.6.peg.1182

9. 5-amino-6-(5-phosphoribosylamino)uracil reductase, EC 1.1.1.193
   5-Amino-6-(5-phosphoribosylamino)uracil + H+ + NADPH -> 5-Amino-6-(5-phosphoribitylamino)uracil + NADP+  (cytosol)
   Genes: 471872.6.peg.1182

10. pyrimidine phosphatase, EC 3.1.3.-, 3.1.3.104
   5-Amino-6-(5-phosphoribitylamino)uracil + H2O -> 4-(1-D-Ribitylamino)-5-aminouracil + phosphate  (cytosol)

11. GTP diphosphokinase, EC 2.7.6.5
   ATP + GTP -> AMP + Guanosine 3-diphosphate 5-triphosphate + H+  (cytosol)
   Genes: (471872.6.peg.287 and 471872.6.peg.661) or 471872.6.peg.970

Subsystem: Vitamin B2 metabolism